Lipopolysaccharide biosynthesis in an organism or community that the file does not name
Subsystem of bin23.fa_assembly.RAST.mdl (vicru93/Community-scale-metabolic-modelling-in-AD), a genome-scale metabolic model of an organism or community that the file does not name. It holds 5 reactions and 4 genes.
The model file names no subsystems; reactions are grouped by the subsystem or pathway that their identifiers have in BiGG, VMH, KEGG or MetaCyc, so a group may be only a fragment of its pathway.

- ATP + D-Glycero-D-manno-heptose7-phosphate -> ADP + H+ + D-Glycero-D-manno-heptose1-7-bisphosphate in the cytosol. ATP:D-glycero-beta-D-manno-heptose 7-phosphate 1-phosphotransferase (EC 2.7.1.167), encoded by bin23.fa_assembly.RAST.CDS.1737 or bin23.fa_assembly.RAST.CDS.1737. Rhea 27476; KEGG R05646; MetaNetX MNXR139388, MNXR109732.
- ATP + D-Glycero-D-manno-heptose1-phosphate -> PPi + ADP-D-glycero-D-manno-heptose in the cytosol. ATP:D-glycero-beta-D-manno-heptose 1-phosphate adenylyltransferase (EC 2.7.7.70), encoded by bin23.fa_assembly.RAST.CDS.1737 or bin23.fa_assembly.RAST.CDS.1737. Rhea 27466, 27468; KEGG R05644; MetaNetX MNXR100378, MNXR138483.
- UDP-N-acetylglucosamine + H+ + HMA -> UDP-3-O-(beta-hydroxymyristoyl)-N-acetylglucosamine + ACP in the cytosol. (R)-3-Hydroxytetradecanoly-[acyl-carrier-protein]:UDP-N-acetyl-glucosamine 3-O-(3-hydroxytetradecanoyl)transferase (EC 2.3.1.129), encoded by bin23.fa_assembly.RAST.CDS.2892 and bin23.fa_assembly.RAST.CDS.2892_mRNA. Rhea 13928, 13926; KEGG R04567; MetaNetX MNXR105028.
- CMP-KDO + Lipid IV(A) <-> CMP + H+ + KDO-lipid IV(A) in the cytosol. CMP-3-deoxy-D-manno-oct-2-ulosonate:lipid IVA 3-deoxy-D-manno-oct-2-ulosonate transferase (EC 2.4.99.12), encoded by bin23.fa_assembly.RAST.CDS.2624. Rhea 28069, 28067; KEGG R04658; MetaNetX MNXR101683.
- CMP-KDO + KDO-lipid IV(A) <-> CMP + H+ + kdo2-lipid iva in the cytosol. CMP-3-deoxy-D-manno-oct-2-ulosonate:(KDO)-lipid IVA 3-deoxy-D-manno-oct-2-ulosonate transferase (EC 2.4.99.13), encoded by bin23.fa_assembly.RAST.CDS.2624. Rhea 28065, 28063; KEGG R06285, R05074; MetaNetX MNXR101684.

Genes: bin23.fa_assembly.RAST.CDS.1737, bin23.fa_assembly.RAST.CDS.2624, bin23.fa_assembly.RAST.CDS.2892, bin23.fa_assembly.RAST.CDS.2892_mRNA